Cysteine and methionine metabolism in an organism or community that the file does not name
Subsystem of Aliivibrio_sp_A21_bc65_testmultiplegenomes (TheMEMOLab/SalmonMicrobialGenomeAtlas_SMGA), a genome-scale metabolic model of an organism or community that the file does not name. It holds 17 reactions and 15 genes.
The model file names no subsystems; reactions are grouped by the subsystem or pathway that their identifiers have in BiGG, VMH, KEGG or MetaCyc, so a group may be only a fragment of its pathway.

1. S Adenosyl L homocysteine hydrolase, EC 3.3.1.1
   H2O + S-Adenosyl-L-homocysteine -> Adenosine + L-Homocysteine  (cytosol)
   Genes: unknown gene

2. 5 Methyltetrahydrofolate L homocysteine S methyltransferase, EC 2.1.1.13
   L-Homocysteine + 5-Methyltetrahydrofolate <-> L-Methionine + 5,6,7,8-Tetrahydrofolate  (cytosol)
   Genes: Aliivibrio_sp._A21_bc65__testmultiplegenomes.RAST.CDS.1856

3. ATP L methionine S adenosyltransferase, EC 2.5.1.6
   ATP + H2O + L-Methionine -> H+ + Phosphate + Diphosphate + S-Adenosyl-L-methionine  (cytosol)
   Genes: Aliivibrio_sp._A21_bc65__testmultiplegenomes.RAST.CDS.1732

4. 5 Methyltetrahydropteroyltri L glutamate L homocysteine S methyltransferase, EC 2.1.1.14
   L-Homocysteine + 5mthglu <-> L-Methionine + thglu  (cytosol)
   Genes: Aliivibrio_sp._A21_bc65__testmultiplegenomes.RAST.CDS.272

5. L methionine oxidized thioredoxin S oxidoreductase, EC 1.8.4.13, 1.8.4.14
   H2O + L-Methionine + Oxidized thioredoxin <-> Reduced thioredoxin + L-Methionine Sulfoxide  (cytosol)
   Genes: (Aliivibrio_sp._A21_bc65__testmultiplegenomes.RAST.CDS.1860 or Aliivibrio_sp._A21_bc65__testmultiplegenomes.RAST.CDS.3795 or Aliivibrio_sp._A21_bc65__testmultiplegenomes.RAST.CDS.1146) or Aliivibrio_sp._A21_bc65__testmultiplegenomes.RAST.CDS.804

6. S Adenosyl L homocysteine homocysteinylribohydrolase, EC 3.2.2.9
   H2O + S-Adenosyl-L-homocysteine <-> Adenine + S-Ribosyl-L-homocysteine  (cytosol)
   Genes: Aliivibrio_sp._A21_bc65__testmultiplegenomes.RAST.CDS.2680

7. Methylthioadenosine methylthioribohydrolase, EC 3.2.2.16, 3.2.2.9
   H2O + 5-Methylthioadenosine <-> Adenine + 5-Methylthio-D-ribose  (cytosol)
   Genes: Aliivibrio_sp._A21_bc65__testmultiplegenomes.RAST.CDS.2680 and Aliivibrio_sp._A21_bc65__testmultiplegenomes.RAST.CDS.2680

8. ATP S5 methyl 5 thio D ribose 1 phosphotransferase, EC 2.7.1.100
   ATP + 5-Methylthio-D-ribose -> H+ + ADP + 5-Methylthio-5-deoxy-D-ribose 1-phosphate  (cytosol)
   Genes: Aliivibrio_sp._A21_bc65__testmultiplegenomes.RAST.CDS.865

9. acetyl CoA L serine O acetyltransferase, EC 2.3.1.30
   Acetyl-CoA + L-Serine -> CoA + O-Acetyl-L-serine  (cytosol)
   Genes: Aliivibrio_sp._A21_bc65__testmultiplegenomes.RAST.CDS.2460

10. O3 acetyl L serine hydrogen sulfide 2 amino 2 carboxyethyltransferase, EC 2.5.1.47, 2.5.1.65
   O-Acetyl-L-serine + Hydrogen sulfide -> Acetate + L-Cysteine  (cytosol)
   Genes: Aliivibrio_sp._A21_bc65__testmultiplegenomes.RAST.CDS.37

11. O Acetyl L homoserine succinate lyase adding cysteine, EC 2.5.1.48
   L-Cysteine + O Acetyl L homoserine <-> H+ + Acetate + L-Cystathionine  (cytosol)
   Genes: Aliivibrio_sp._A21_bc65__testmultiplegenomes.RAST.CDS.2542

12. RXN 721d
   L-Cysteine + O Acetyl L homoserine <-> H+ + Acetate + L-Cystathionine  (cytosol)
   Genes: Aliivibrio_sp._A21_bc65__testmultiplegenomes.RAST.CDS.2542

13. O Succinyl L homoserine succinate lyase adding cysteine, EC 2.5.1.48, 4.2.99.9
   L-Cysteine + O-Succinyl-L-homoserine <-> H+ + Succinate + L-Cystathionine  (cytosol)
   Genes: Aliivibrio_sp._A21_bc65__testmultiplegenomes.RAST.CDS.2542

14. L Cysteine 2 oxoglutarate aminotransferase, EC 2.6.1.1, 2.6.1.3
   2-Oxoglutarate + L-Cysteine <-> L-Glutamate + Mercaptopyruvate  (cytosol)
   Genes: Aliivibrio_sp._A21_bc65__testmultiplegenomes.RAST.CDS.573 or Aliivibrio_sp._A21_bc65__testmultiplegenomes.RAST.CDS.4130

15. Succinyl CoA L homoserine O succinyltransferase, EC 2.3.1.46
   Succinyl-CoA + L-Homoserine -> CoA + O-Succinyl-L-homoserine  (cytosol)
   Genes: Aliivibrio_sp._A21_bc65__testmultiplegenomes.RAST.CDS.2749

16. O Succinyl L homoserine succinate lyase deaminating 2 oxobutanoate forming, EC 2.5.1.48, 4.3.1.-
   H2O + O-Succinyl-L-homoserine -> H+ + Ammonium + Succinate + 2-Oxobutanoate  (cytosol)
   Genes: Aliivibrio_sp._A21_bc65__testmultiplegenomes.RAST.CDS.2542

17. O4 succinyl L homoserine hydrogen sulfide S 3 amino 3 carboxypropyltransferase, EC 2.5.1.-, 2.5.1.48
   Hydrogen sulfide + O-Succinyl-L-homoserine -> L-Homocysteine + Succinate  (cytosol)
   Genes: Aliivibrio_sp._A21_bc65__testmultiplegenomes.RAST.CDS.2542